De Novo Triacylglycerol Biosynthesis TG(22:4(7Z,10Z,13Z,16Z)/20:2(11Z,14Z)/20:4(8Z,11Z,14Z,17Z)) (SMP0145523)

Organism: Mus musculus
Category: Metabolite Pathway / Metabolic

Reactions among these elements:
1. Dihydroxyacetone phosphate + NADH => Glycerol 3-phosphate + NAD; catalysed by Glycerol-3-phosphate dehydrogenase [NAD(+)], cytoplasmic (Gpd1)
2. Adrenoyl-CoA + Glycerol 3-phosphate => Coenzyme A + LysoPA(22:4(7Z,10Z,13Z,16Z)/0:0); catalysed by Glycerol-3-phosphate acyltransferase (Gpam)
3. LysoPA(22:4(7Z,10Z,13Z,16Z)/0:0) + Eicosadienoyl-CoA => Coenzyme A + PA(22:4(7Z,10Z,13Z,16Z)/20:2(11Z,14Z)); catalysed by 1-Acyl-sn-glycerol-3-phosphate acyltransferase
4. PA(22:4(7Z,10Z,13Z,16Z)/20:2(11Z,14Z)) + Water => DG(22:4(7Z,10Z,13Z,16Z)/20:2(11Z,14Z)/0:0) + Phosphate; catalysed by Phosphatidate phosphatase
5. DG(22:4(7Z,10Z,13Z,16Z)/20:2(11Z,14Z)/0:0) + Eicosatetraenoyl-CoA => TG(22:4(7Z,10Z,13Z,16Z)/20:2(11Z,14Z)/20:4(8Z,11Z,14Z,17Z)) + Coenzyme A; catalysed by Diacylglycerol O-acyltransferase

Proteins:
Glycerol-3-phosphate dehydrogenase [NAD(+)], cytoplasmic (Gpd1, P13707)

Metabolites:
Adrenoyl-CoA; Coenzyme A; DG(22:4(7Z,10Z,13Z,16Z)/20:2(11Z,14Z)/0:0); Dihydroxyacetone phosphate; Eicosadienoyl-CoA; Eicosatetraenoyl-CoA; Glycerol 3-phosphate; Hydrogen Ion; LysoPA(22:4(7Z,10Z,13Z,16Z)/0:0); NAD; NADH; PA(22:4(7Z,10Z,13Z,16Z)/20:2(11Z,14Z)); Phosphate; TG(22:4(7Z,10Z,13Z,16Z)/20:2(11Z,14Z)/20:4(8Z,11Z,14Z,17Z)); Water

Description:
A triglyceride (TG, triacylglycerol, TAG, or triacylglyceride) is an ester derived from glycerol and three fatty acids. Triglycerides are the main constituents of body fat in humans and other animals, as well as vegetable fat. They are also present in the blood to enable the bidirectional transference of adipose fat and blood glucose from the liver, and are a major component of human skin oils. (Wikipedia) De novo biosynthesis of triglycerides is also known as the phosphatidic acid pathway, and it is mainly associated with the liver and adipose tissue. All membrane-localized enzymes are coloured dark green in the image. First, dihydroxyacetone phosphate (or glycerone phosphate) from glycolysis is used by the cytosolic enzyme glycerol-3-phosphate dehydrogenase [NAD(+)] to synthesize sn-glycerol 3-phosphate. Second, the mitochondrial outer membrane enzyme glycerol-3-phosphate acyltransferase esterifies an acyl-group to the sn-1 position of sn-glycerol 3-phosphate to form 1-acyl-sn-glycerol 3-phosphate (lysophosphatidic acid or LPA). The next three steps are localized to the endoplasmic reticulum membrane. The enzyme 1-acyl-sn-glycerol-3-phosphate acyltransferase converts LPA into phosphatidic acid (1,2-diacyl-sn-glycerol 3-phosphate) by esterifying an acyl-group to the sn-2 position of the glycerol backbone. Next, magnesium-dependent phosphatidate phosphatase catalyzes the conversion of phosphatidic acid into diacylglycerol. Last, the enzyme diacylglycerol O-acyltransferase synthesizes triacylglycerol from diacylglycerol and a fatty acyl-CoA.

References:
PMID 3027100, PMID 3755721, PMID 3015943, PMID 1721057, PMID 16682971, PMID 16141072, PMID 9299423, PMID 14656967, PMID 15367102, PMID 11792863, PMID 11138012, PMID 9789033